myb71 (jotech/gapseq): 4,5-dichlorocatechol degradation
Organism: an organism or community that the file does not name
3 reactions and 18 genes.

- H+ + NADH + Maleylacetate => NAD + 3-Oxoadipate in the cytosol. 3-oxoadipate:NAD+ oxidoreductase (EC 1.3.1.32), encoded by MYb71_1_209 or MYb71_1_2136 or MYb71_1_215 or MYb71_1_2166 or MYb71_1_2357 or MYb71_1_2579 or MYb71_1_410 or MYb71_1_601 or MYb71_1_948 or MYb71_2_1016 or MYb71_2_1409 or MYb71_2_1903 or MYb71_2_2012 or MYb71_2_2113 or MYb71_2_260 or MYb71_2_451 or MYb71_2_757 or MYb71_2_917.
- H+ + NADPH + Maleylacetate => NADP + 3-Oxoadipate in the cytosol. 3-oxoadipate:NADP+ oxidoreductase (EC 1.3.1.32), encoded by MYb71_1_209 or MYb71_1_2136 or MYb71_1_215 or MYb71_1_2166 or MYb71_1_2357 or MYb71_1_2579 or MYb71_1_410 or MYb71_1_601 or MYb71_1_948 or MYb71_2_1016 or MYb71_2_1409 or MYb71_2_1903 or MYb71_2_2012 or MYb71_2_2113 or MYb71_2_260 or MYb71_2_451 or MYb71_2_757 or MYb71_2_917.
- H+ + NADH + 5-Methylmaleylacetate => NAD + 2-Methyl-3-oxoadipate in the cytosol. maleylacetate reductase (EC 1.3.1.32), encoded by MYb71_1_209 or MYb71_1_2136 or MYb71_1_215 or MYb71_1_2166 or MYb71_1_2357 or MYb71_1_2579 or MYb71_1_410 or MYb71_1_601 or MYb71_1_948 or MYb71_2_1016 or MYb71_2_1409 or MYb71_2_1903 or MYb71_2_2012 or MYb71_2_2113 or MYb71_2_260 or MYb71_2_451 or MYb71_2_757 or MYb71_2_917.

Genes: MYb71_1_209, MYb71_1_2136, MYb71_1_215, MYb71_1_2166, MYb71_1_2357, MYb71_1_2579, MYb71_1_410, MYb71_1_601, MYb71_1_948, MYb71_2_1016, MYb71_2_1409, MYb71_2_1903, MYb71_2_2012, MYb71_2_2113, MYb71_2_260, MYb71_2_451, MYb71_2_757, MYb71_2_917